Model Exported from COBRA Toolbox (emilpaulitz/PCM): MetaCyc:glycolysis I (from glucose 6-phosphate)
Organism: an organism or community that the file does not name
11 reactions and 32 genes.

reaction | equation | compartment | EC | gene rule | PMID
R00658: 2-phospho-D-glycerate hydro-lyase (phosphoenolpyruvate-forming) | 2-Phosphoglycerate ⇌ H2O, water + Phosphoenolpyruvate | chloroplast | 4.2.1.11 | LOC117904423 or lcl_NC_048447.1_prot_XP_034672904.1_1117 | -
R00762: D-Fructose-1,6-bisphosphate 1-phosphohydrolase | H2O, water + Fructose 1,6-bisphosphate → Orthophosphate + 2 H+, proton + D-Fructose 6-phosphate | chloroplast | 3.1.3.11 | LOC117919547 or LOC117920933 or lcl_NC_048438.1_prot_XP_034692596.1_1295 | -
R00756: ATP:D-fructose-6-phosphate 1-phosphotransferase | Adenosine 5-triphosphate + H+, proton + D-Fructose 6-phosphate → Adenosine 5-diphosphate + Fructose 1,6-bisphosphate | chloroplast | 2.7.1.11 | LOC117919188 or LOC117925246 or LOC117929702 or LOC117933546 | -
R01512: ATP:3-phospho-D-glycerate 1-phosphotransferase | Adenosine 5-triphosphate + 3-Phosphoglycerate ⇌ Adenosine 5-diphosphate + 3-Phospho-D-glyceroyl phosphate | chloroplast | 2.7.2.3 | LOC117909066 or lcl_NC_048449.1_prot_XP_034678860.1_1794 or lcl_NC_048449.1_prot_XP_034678956.1_1792 or lcl_NC_048449.1_prot_XP_034678957.1_1793 | -
PyrK_h: Pyr kinase | Adenosine 5-diphosphate + Phosphoenolpyruvate + H+, proton → Adenosine 5-triphosphate + Pyruvate | chloroplast | 2.7.1.40 | (At1g32440 and lcl_NC_048435.1_prot_XP_034685147.1_855) or (lcl_NC_048435.1_prot_XP_034685147.1_855 and lcl_NC_048446.1_prot_XP_034711889.1_1206) | -
R00199: ATP:pyruvate,water phosphotransferase | H2O, water + Adenosine 5-triphosphate + Pyruvate → Orthophosphate + Adenosine 5-monophosphate + Phosphoenolpyruvate + 2 H+, proton | chloroplast | 2.7.9.2 | GRMZM2G412611_T01.CDS | -
R01061: D-glyceraldehyde-3-phosphate:NAD+ oxidoreductase (phosphorylating) | NAD+ + Orthophosphate + Glyceraldehyde 3-phosphate ⇌ NADH + H+, proton + 3-Phospho-D-glyceroyl phosphate | chloroplast | 1.2.1.12, 1.2.1.59 | LOC117909096 or lcl_NC_048449.1_prot_XP_034677839.1_1821 | -
R01068: D-fructose-1,6-bisphosphate D-glyceraldehyde-3-phosphate-lyase (glycerone-phosphate-forming) | Fructose 1,6-bisphosphate ⇌ 4 H+, proton + Dihydroxyacetone phosphate + Glyceraldehyde 3-phosphate | chloroplast | 4.1.2.13 | LOC117911143 or LOC117912516 or LOC117918099 or lcl_NC_048431.1_prot_XP_034690518.1_628 or lcl_NC_048433.1_prot_XP_034681245.1_47 or lcl_NC_048434.1_prot_XP_034683009.1_1667 or lcl_NC_048434.1_prot_XP_034683010.1_1668 | -
R01015: D-glyceraldehyde-3-phosphate aldose-ketose-isomerase | Glyceraldehyde 3-phosphate ⇌ Dihydroxyacetone phosphate | chloroplast | 5.3.1.1 | LOC117911240 or lcl_NC_048433.1_prot_XP_034681427.1_159 or lcl_NC_048433.1_prot_XP_034681428.1_160 | -
R02740: alpha-D-Glucose 6-phosphate ketol-isomerase | alpha-D-Glucose 6-phosphate ⇌ D-Fructose 6-phosphate | chloroplast | 5.3.1.9 | LOC117906609 or lcl_NC_048448.1_prot_XP_034675601.1_753 | -
R01518: D-phosphoglycerate 2,3-phosphomutase | 2-Phosphoglycerate ⇌ 3-Phosphoglycerate | chloroplast | 5.4.2.11, 5.4.2.12 | LOC117905335 | -

Genes: LOC117904423, lcl_NC_048447.1_prot_XP_034672904.1_1117, LOC117919188, LOC117925246, LOC117929702, LOC117933546, LOC117919547, LOC117920933, lcl_NC_048438.1_prot_XP_034692596.1_1295, LOC117911240, lcl_NC_048433.1_prot_XP_034681427.1_159, lcl_NC_048433.1_prot_XP_034681428.1_160, LOC117909096, lcl_NC_048449.1_prot_XP_034677839.1_1821, LOC117911143, LOC117912516, LOC117918099, lcl_NC_048431.1_prot_XP_034690518.1_628, lcl_NC_048433.1_prot_XP_034681245.1_47, lcl_NC_048434.1_prot_XP_034683009.1_1667, lcl_NC_048434.1_prot_XP_034683010.1_1668, LOC117909066, lcl_NC_048449.1_prot_XP_034678860.1_1794, lcl_NC_048449.1_prot_XP_034678956.1_1792, lcl_NC_048449.1_prot_XP_034678957.1_1793, LOC117905335, LOC117906609, lcl_NC_048448.1_prot_XP_034675601.1_753, At1g32440, lcl_NC_048435.1_prot_XP_034685147.1_855, lcl_NC_048446.1_prot_XP_034711889.1_1206, GRMZM2G412611_T01.CDS